One subsystem of 1262695.0 (lanl/friendlyNets), a genome-scale metabolic model of Alistipes sp. CAG:435: 12 reactions and 12 genes.
The model file names no subsystems; reactions are grouped by the subsystem or pathway that their identifiers have in BiGG, VMH, KEGG or MetaCyc, so a group may be only a fragment of its pathway.

- Nicotinamide ribonucleotide + H2O → N-Ribosylnicotinamide + Phosphate in the cytosol. Nicotinamide ribonucleotide phosphohydrolase (EC 3.1.3.5), encoded by CDD16002.1 or CDD16762.1 or CDD19548.1 or CDD17314.1.
- Phosphate + N-Ribosylnicotinamide ⇌ H+ + Nicotinamide + Ribose 1-phosphate in the cytosol. N-Ribosylnicotinamide:orthophosphate ribosyltransferase (EC 2.4.2.1), encoded by CDD15508.1 or CDD18976.1.
- Nicotinamide + H2O → Niacin + NH3 in the cytosol. Nicotinamide amidohydrolase (EC 3.5.1.19, 3.5.1.4), encoded by CDD19653.1.
- H2O + ATP + PRPP + Niacin → ADP + Phosphate + PPi + H+ + Nicotinate ribonucleotide in the cytosol. nicotinic acid mononucleotide pyrophosphorylase (EC 2.4.2.11, 6.3.4.21), encoded by CDD18423.1.
- Nicotinate ribonucleotide + H2O → Nicotinate D-ribonucleoside + Phosphate in the cytosol. Nicotinate D-ribonucleotide phosphohydrolase (EC 3.1.3.5), encoded by CDD16002.1 or CDD16762.1 or CDD19548.1 or CDD17314.1.
- Phosphate + Nicotinate D-ribonucleoside ⇌ H+ + Niacin + Ribose 1-phosphate in the cytosol. Nicotinate D-ribonucleoside:orthophosphate ribosyltransferase (EC 2.4.2.1), encoded by CDD15508.1 or CDD18976.1.
- PPi + Nicotinate ribonucleotide ⇌ PRPP + Niacin in the cytosol. Nicotinate D-ribonucleotide:diphosphate phosphoribosyltransferase (EC 2.4.2.11), encoded by CDD18423.1.
- H2O + Nicotinamide ribonucleotide ⇌ NH3 + Nicotinate ribonucleotide in the cytosol. Nicotinamide-D-ribonucleotide amidohydrolase (EC 3.5.1.42), encoded by CDD19359.1.
- ATP + Nicotinate ribonucleotide ⇌ Deamido-NAD + PPi in the cytosol. ATP:nicotinamide-nucleotide adenylyltransferase (EC 2.7.7.1, 2.7.7.18), encoded by CDD15932.1.
- ATP + NH3 + Deamido-NAD → NAD + PPi + AMP + 2 H+ in the cytosol. deamido-NAD+:ammonia ligase (AMP-forming) (EC 6.3.1.5, 6.3.5.1), encoded by CDD15506.1.
- ATP + Nicotinamide ribonucleotide → NAD + PPi in the cytosol. ATP:nicotinamide-nucleotide adenylyltransferase (EC 2.7.7.1, 2.7.7.18), encoded by CDD15932.1.
- ATP + NAD → NADP + ADP + H+ in the cytosol. ATP:NAD+ 2'-phosphotransferase (EC 2.7.1.23), encoded by CDD15656.1.

Genes: CDD16002.1, CDD16762.1, CDD19548.1, CDD17314.1, CDD19359.1, CDD19653.1, CDD15932.1, CDD15508.1, CDD18976.1, CDD18423.1, CDD15656.1, CDD15506.1

Subsystem: Nicotinate and nicotinamide metabolism